One subsystem of 1225197.5 (emmamglass/Bacterial_Pathogens_GENRE_Database), a genome-scale metabolic model of Streptococcus mutans B04Sm5: 21 reactions and 22 genes.
The model file names no subsystems; reactions are grouped by the subsystem or pathway that their identifiers have in BiGG, VMH, KEGG or MetaCyc, so a group may be only a fragment of its pathway.
Identifiers like smu:SMU_1974 are KEGG genes, often of other species, which seem to stand in for this genome's matching genes.

1. HPROa, EC 1.5.1.2
   trans-4-Hydroxy-L-proline + NAD <=> 3-Hydroxy-L-1-pyrroline-5-carboxylate + NADH + 2 H+  (cytosol)
   Genes: smu:SMU_1974 or fpla:A4U99_07255

2. L-hydroxyproline dehydrogenase (NADP), EC 1.5.1.2
   NADP + trans-4-Hydroxy-L-proline <=> NADPH + 2 H+ + 3-Hydroxy-L-1-pyrroline-5-carboxylate  (cytosol)
   Genes: smu:SMU_1974 or fpla:A4U99_07255

3. Urea-1-carboxylate amidohydrolase, EC 3.5.1.54
   Allophanate + H2O + 3 H+ => 2 CO2 + 2 NH3  (cytosol)
   Genes: ndp:E2C04_14660

4. L-erythro-4-Hydroxyglutamate:2-oxoglutarate aminotransferase, EC 2.6.1.1, 2.6.1.23
   (2S,4R)-2-amino-4-hydroxypentanedioate + 2-Oxoglutarate <=> (2R)-2-hydroxy-4-oxopentanedioate + L-Glutamate  (cytosol)
   Genes: nid:NPIRD3C_1728

5. Amino-Acid N-Acetyltransferase, EC 2.3.1.1
   Acetyl-CoA + L-Glutamate => CoA + H+ + N-Acetyl-L-glutamate  (cytosol)
   Genes: ccha:ELD05_03155 or smj:SMULJ23_1328

6. ACETYLGLUTKIN-RXN, EC 2.7.2.8
   N-Acetyl-L-glutamate + ATP <=> ADP + n-acetylglutamyl-phosphate  (cytosol)
   Genes: smu:SMU_665

7. N-Acetyl-G-Glutamyl-Phosphate Reductase, Irreversible, Mitochondrial, EC 1.2.1.38
   NADPH + n-acetylglutamyl-phosphate + H+ <=> NADP + 2-Acetamido-5-oxopentanoate + Phosphate  (cytosol)
   Genes: smj:SMULJ23_1329

8. 2-N-acetyl-L-ornithine:2-oxoglutarate 5-aminotransferase, EC 2.6.1.11
   N-Acetylornithine + 2-Oxoglutarate <=> L-Glutamate + 2-Acetamido-5-oxopentanoate  (cytosol)
   Genes: smut:SMUGS5_02935

9. 2-N-acetyl-L-ornithine:L-glutamate N-acetyltransferase, EC 2.3.1.35
   L-Glutamate + N-Acetylornithine <=> Ornithine + N-Acetyl-L-glutamate  (cytosol)
   Genes: smj:SMULJ23_1328

10. L-Ornithine Ammonia-Lyase (Cyclizing; L-Proline-Forming), EC 4.3.1.12
   Ornithine => L-Proline + NH3  (cytosol)
   Genes: car:cauri_1343

11. 1-pyrroline-5-carboxylate reductase, EC 1.5.1.2
   L-Proline + NADP <=> 1-Pyrroline-5-carboxylate + NADPH + 2 H+  (cytosol)
   Genes: smu:SMU_1974 or fpla:A4U99_07255

12. 1-pyrroline-5-carboxylate reductase, EC 1.5.1.2
   NAD + L-Proline <=> NADH + 2 H+ + 1-Pyrroline-5-carboxylate  (cytosol)
   Genes: smu:SMU_1974 or fpla:A4U99_07255

13. Proline Racemase, EC 5.1.1.4
   L-Proline => D-Proline  (cytosol)
   Genes: hdi:HDIA_0807

14. 5-Aminopentanoate:lipoate oxidoreductase (cyclizing), EC 1.21.4.1
   (R)-Lipoic acid + 5-Aminopentanoate <=> D-Proline + Dihydrolipoate  (cytosol)
   Genes: smut:SMUGS5_02315

15. Carbamoyl-phosphate:L-ornithine carbamoyltransferase, EC 2.1.3.3
   Ornithine + Carbamoylphosphate => Citrulline + Phosphate + H+  (cytosol)
   Genes: smut:SMUGS5_02475

16. Canavanase, EC 3.5.3.1
   H2O + L-Arginine <=> Urea + Ornithine  (cytosol)

17. ATP-L-glutamate 5-phosphotransferase, EC 2.7.2.11
   ATP + L-Glutamate <=> L-Glutamyl 5-phosphate + ADP  (cytosol)
   Genes: smj:SMULJ23_1536

18. Glutamate-5-Semialdehyde Dehydrogenase, Glyoxysome, EC 1.2.1.41
   NADPH + H+ + L-Glutamyl 5-phosphate => L-Glutamate5-semialdehyde + NADP + Phosphate  (cytosol)
   Genes: smut:SMUGS5_01945

19. Creatinine iminohydrolase, EC 3.5.4.1, 3.5.4.21
   Creatinine + H2O + H+ <=> N-Methylhydantoin + NH3  (cytosol)
   Genes: nma:NMA1129

20. Acetyl-Coa:Putrescine N-Acetyltransferase, EC 2.3.1.57
   Putrescine + Acetyl-CoA => N-Acetylputrescine + CoA + H+  (cytosol)
   Genes: erd:G7062_03840 or blh:BaLi_c23370

21. 4-Guanidinobutanamide amidohydrolase, EC 3.5.1.4
   4-Guanidinobutanamide + H2O => 4-Guanidinobutanoate + NH3  (cytosol)
   Genes: lagg:B0E33_10030 or fbt:D770_25305 or smut:SMUGS5_05405 or vei:Veis_0353

Genes: smj:SMULJ23_1329, smu:SMU_665, smu:SMU_1974, fpla:A4U99_07255, ndp:E2C04_14660, nid:NPIRD3C_1728, car:cauri_1343, ccha:ELD05_03155, smj:SMULJ23_1328, nma:NMA1129, smut:SMUGS5_02315, erd:G7062_03840, blh:BaLi_c23370, lagg:B0E33_10030, fbt:D770_25305, smut:SMUGS5_05405, vei:Veis_0353, smut:SMUGS5_02935, hdi:HDIA_0807, smut:SMUGS5_02475, smj:SMULJ23_1536, smut:SMUGS5_01945

Subsystem: Arginine and proline metabolism